Pathway: Microbial metabolism in diverse environments - Peribacillus frigoritolerans (part 1 of 2)
KEGG pathway pfri01120
Organism: Peribacillus frigoritolerans (Prokaryotes > Bacteria > Bacilli > Peribacillus)
The steps and any description are KEGG's general ones. This genome's genes are matched to them by orthology.
Class: Pathway map

Pentose phosphate pathway (Pentose phosphate cycle) (module M00004, complete in this genome):
Step 1: beta-D-Glucose 6-phosphate <=> D-Glucono-1,5-lactone 6-phosphate. beta-D-Glucose 6-phosphate + NADP+ <=> D-Glucono-1,5-lactone 6-phosphate + NADPH + H+ (R02736, EC 1.1.1.363, 1.1.1.49). Catalysed by glucose-6-phosphate 1-dehydrogenase: zwf (L8956_16640). Alternatively: beta-D-Glucose 6-phosphate + NAD+ <=> D-Glucono-1,5-lactone 6-phosphate + NADH + H+ (R10907, EC 1.1.1.363). Catalysed by glucose-6-phosphate 1-dehydrogenase: zwf.
Step 2: D-Glucono-1,5-lactone 6-phosphate <=> 6-Phospho-D-gluconate. D-Glucono-1,5-lactone 6-phosphate + H2O <=> 6-Phospho-D-gluconate (R02035, EC 3.1.1.31). Catalysed by 6-phosphogluconolactonase: L8956_13425.
Step 3: 6-Phospho-D-gluconate <=> D-Ribulose 5-phosphate. 6-Phospho-D-gluconate + NADP+ <=> D-Ribulose 5-phosphate + CO2 + NADPH + H+ (R01528, EC 1.1.1.44). Catalysed by 6-phosphogluconate dehydrogenase: gnd (L8956_01985), gndA (L8956_16655). Alternatively: 6-Phospho-D-gluconate + NAD+ <=> D-Ribulose 5-phosphate + CO2 + NADH + H+ (R10221, EC 1.1.1.343). Catalysed by 6-phosphogluconate dehydrogenase: gnd, gndA.
Step 4: D-Ribulose 5-phosphate <=> D-Xylulose 5-phosphate (R01529, EC 5.1.3.1). Catalysed by ribulose-phosphate 3-epimerase: rpe (L8956_08175).
Step 5: From the product of step 3: D-Ribulose 5-phosphate <=> D-Ribose 5-phosphate. D-Ribose 5-phosphate <=> D-Ribulose 5-phosphate (R01056, EC 5.3.1.6). Catalysed by ribose 5-phosphate isomerase B: rpiB (L8956_09695), rpiB (L8956_25670).
Step 6: D-Ribose 5-phosphate + D-Xylulose 5-phosphate <=> Sedoheptulose 7-phosphate + D-Glyceraldehyde 3-phosphate. Sedoheptulose 7-phosphate + D-Glyceraldehyde 3-phosphate <=> D-Ribose 5-phosphate + D-Xylulose 5-phosphate (R01641, EC 2.2.1.1). Catalysed by transketolase: L8956_05340, L8956_05345, L8956_09675, L8956_09680, tkt (L8956_10030).
Step 7: Sedoheptulose 7-phosphate + D-Glyceraldehyde 3-phosphate <=> D-Erythrose 4-phosphate + D-Fructose 6-phosphate (R08575, EC 2.2.1.2). Catalysed by transaldolase: fsa (L8956_25740).
Step 8: D-Erythrose 4-phosphate + D-Xylulose 5-phosphate <=> D-Fructose 6-phosphate + D-Glyceraldehyde 3-phosphate. D-Fructose 6-phosphate + D-Glyceraldehyde 3-phosphate <=> D-Erythrose 4-phosphate + D-Xylulose 5-phosphate (R01067, EC 2.2.1.1). Catalysed by transketolase: L8956_05340, L8956_05345, L8956_09675, L8956_09680, tkt.
Step 9: D-Fructose 6-phosphate <=> alpha-D-Glucose 6-phosphate. alpha-D-Glucose 6-phosphate <=> D-Fructose 6-phosphate (R13199, EC 5.3.1.9). Catalysed by glucose-6-phosphate isomerase: L8956_24210.
Step 10: alpha-D-Glucose 6-phosphate <=> beta-D-Glucose 6-phosphate (R02739, EC 5.3.1.9). Catalysed by glucose-6-phosphate isomerase: L8956_24210.

Catechol meta-cleavage, catechol => acetyl-CoA / 4-methylcatechol => propanoyl-CoA (module M00569, complete in this genome):
Step 1: Catechol <=> 2-Hydroxymuconate semialdehyde. Catechol + Oxygen <=> 2-Hydroxymuconate semialdehyde (R00816, EC 1.13.11.2). Catalysed by catechol 2,3-dioxygenase: L8956_19805.
Step 2: 2-Hydroxymuconate semialdehyde <=> 2-Hydroxymuconate. 2-Hydroxymuconate semialdehyde + NAD+ + H2O <=> 2-Hydroxymuconate + NADH + H+ (R02762, EC 1.2.1.85). Catalysed by aminomuconate-semialdehyde/2-hydroxymuconate-6-semialdehyde dehydrogenase: L8956_11375.
Step 3: 2-Hydroxymuconate <=> gamma-Oxalocrotonate (R03966, EC 5.3.2.6). Catalysed by 4-oxalocrotonate tautomerase: L8956_25855.
Step 4: gamma-Oxalocrotonate <=> 2-Hydroxy-2,4-pentadienoate. gamma-Oxalocrotonate <=> 2-Hydroxy-2,4-pentadienoate + CO2 (R02602, EC 4.1.1.77). Catalysed by 2-oxo-3-hexenedioate decarboxylase: L8956_11395.
Step 5: 2-Hydroxy-2,4-pentadienoate <=> 4-Hydroxy-2-oxopentanoate. 2-Hydroxy-2,4-pentadienoate + H2O <=> 4-Hydroxy-2-oxopentanoate (R02601, EC 4.2.1.80). Catalysed by 2-keto-4-pentenoate hydratase: L8956_11380.
Step 6: 4-Hydroxy-2-oxopentanoate <=> Pyruvate + Acetaldehyde. Acetaldehyde + Pyruvate <=> 4-Hydroxy-2-oxopentanoate (R00750, EC 4.1.3.39). Catalysed by 4-hydroxy 2-oxovalerate aldolase: dmpG (L8956_11390).
Step 7: Acetaldehyde <=> Acetyl-CoA. Acetaldehyde + CoA + NAD+ <=> Acetyl-CoA + NADH + H+ (R00228, EC 1.2.1.10). Catalysed by acetaldehyde/propanal dehydrogenase: L8956_11385.
Step 8: New starting compound: 4-Methylcatechol <=> 2-Hydroxy-5-methyl-cis,cis-muconic semialdehyde. 4-Methylcatechol + Oxygen <=> 2-Hydroxy-5-methyl-cis,cis-muconic semialdehyde (R05295, EC 1.13.11.2). Catalysed by catechol 2,3-dioxygenase: L8956_19805.
Step 9: 2-Hydroxy-5-methyl-cis,cis-muconic semialdehyde <=> 2-Hydroxy-5-methyl-cis,cis-muconate. 2-Hydroxy-5-methyl-cis,cis-muconic semialdehyde + NAD+ + H2O <=> 2-Hydroxy-5-methyl-cis,cis-muconate + NADH + H+ (R05353, EC 1.2.1.85). Catalysed by aminomuconate-semialdehyde/2-hydroxymuconate-6-semialdehyde dehydrogenase: L8956_11375.
Step 10: 2-Hydroxy-5-methyl-cis,cis-muconate <=> 2-Oxo-5-methyl-cis-muconate (R05389, EC 5.3.2.6). Catalysed by 4-oxalocrotonate tautomerase: L8956_25855.
Step 11: 2-Oxo-5-methyl-cis-muconate <=> 2-Hydroxy-cis-hex-2,4-dienoate. 2-Oxo-5-methyl-cis-muconate <=> 2-Hydroxy-cis-hex-2,4-dienoate + CO2 (R05374, EC 4.1.1.77). Catalysed by 2-oxo-3-hexenedioate decarboxylase: L8956_11395.
Step 12: 2-Hydroxy-cis-hex-2,4-dienoate <=> 4-Hydroxy-2-oxohexanoic acid. Reaction R05864. No gene is listed for this step.
Step 13: 4-Hydroxy-2-oxohexanoic acid <=> Pyruvate + Propanal. Reaction R05298. No gene is listed for this step.
Step 14: Propanal <=> Propanoyl-CoA. Propanal + NAD+ + CoA <=> Propanoyl-CoA + NADH + H+ (R09097, EC 1.2.1.87). Catalysed by acetaldehyde/propanal dehydrogenase: L8956_11385.

Formaldehyde assimilation, ribulose monophosphate pathway (module M00345, complete in this genome):
Step 1: D-Ribulose 5-phosphate + Formaldehyde <=> D-arabino-Hex-3-ulose 6-phosphate (R05338, EC 4.1.2.43). Catalysed by 3-hexulose-6-phosphate synthase: L8956_21565.
Step 2: D-arabino-Hex-3-ulose 6-phosphate <=> D-Fructose 6-phosphate (R05339, EC 5.3.1.27). Catalysed by 6-phospho-3-hexuloisomerase: hxlB (L8956_21560).
Step 3: D-Fructose 6-phosphate <=> D-Fructose 1,6-bisphosphate. ATP + D-Fructose 6-phosphate <=> ADP + D-Fructose 1,6-bisphosphate (R00756, EC 2.7.1.11). Catalysed by 6-phosphofructokinase 1: pfkA (L8956_09690), pfkA (L8956_18820).
Step 4: D-Fructose 1,6-bisphosphate <=> D-Glyceraldehyde 3-phosphate. D-Fructose 1,6-bisphosphate <=> Glycerone phosphate + D-Glyceraldehyde 3-phosphate (R01068, EC 4.1.2.13). Catalysed by fructose-bisphosphate aldolase, class II: L8956_05310, L8956_09700, L8956_25745.

Assimilatory sulfate reduction, sulfate => H2S (module M00176, complete in this genome):
Step 1: Sulfate <=> Adenylyl sulfate. ATP + Sulfate <=> Diphosphate + Adenylyl sulfate (R00529, EC 2.7.7.4). Catalysed by sulfate adenylyltransferase: sat (L8956_13225), sat (L8956_13835).
Step 2: Adenylyl sulfate <=> 3'-Phosphoadenylyl sulfate. ATP + Adenylyl sulfate <=> ADP + 3'-Phosphoadenylyl sulfate (R00509, EC 2.7.1.25). Catalysed by adenylylsulfate kinase: cysC (L8956_13220), cysC (L8956_13840).
Step 3: 3'-Phosphoadenylyl sulfate <=> Sulfite. Thioredoxin + 3'-Phosphoadenylyl sulfate <=> Thioredoxin disulfide + Sulfite + Adenosine 3',5'-bisphosphate (R02021, EC 1.8.4.8). Catalysed by phosphoadenosine phosphosulfate reductase: L8956_13230.
Step 4: Sulfite <=> Hydrogen sulfide. Hydrogen sulfide + 3 NADP+ + 3 H2O <=> Sulfite + 3 NADPH + 3 H+ (R00858, EC 1.8.1.2). Catalysed by sulfite reductase (NADPH) flavoprotein alpha-component: L8956_11850; sulfite reductase (NADPH) hemoprotein beta-component: cysI (L8956_11855).

Assimilatory nitrate reduction, nitrate => ammonia (module M00531, complete in this genome):
Step 1: Nitrate <=> Nitrite. Nitrite + Acceptor + H2O <=> Nitrate + Reduced acceptor (R00798, EC 1.7.99.-). Catalysed by assimilatory nitrate reductase catalytic subunit: L8956_11010, L8956_12740.
Step 2: Nitrite <=> Ammonia. Ammonia + 2 H2O + 6 Oxidized ferredoxin <=> Nitrite + 6 Reduced ferredoxin + 6 H+ (R00790, EC 1.7.7.1). Catalysed by ferredoxin-nitrite reductase: L8956_13215. Alternatively: Ammonia + 3 NAD+ + 2 H2O <=> Nitrite + 3 NADH + 3 H+ (R00787, EC 1.7.1.4). Catalysed by nitrite reductase [NAD(P)H] small subunit: nirD (L8956_12715); nitrite reductase [NAD(P)H] large subunit: nirB (L8956_12720), nirB (L8956_12745). Alternatively: Ammonia + 3 NADP+ + 2 H2O <=> Nitrite + 3 NADPH + 3 H+ (R00789, EC 1.7.1.4). Catalysed by nitrite reductase [NAD(P)H] small subunit: nirD; nitrite reductase [NAD(P)H] large subunit: nirB.

Phosphate acetyltransferase-acetate kinase pathway, acetyl-CoA => acetate (module M00579, complete in this genome):
Step 1: Acetyl-CoA <=> Acetyl phosphate. Acetyl-CoA + Orthophosphate <=> CoA + Acetyl phosphate (R00230, EC 2.3.1.8). Catalysed by phosphate acetyltransferase: pta (L8956_25885).
Step 2: Acetyl phosphate <=> Acetate. ATP + Acetate <=> ADP + Acetyl phosphate (R00315, EC 2.7.2.1). Catalysed by acetate kinase: L8956_18925.

Reductive pentose phosphate cycle (Calvin cycle) (module M00165, partly present):
Step 1: CO2 + D-Ribulose 1,5-bisphosphate <=> 3-Phospho-D-glycerate. Reaction R00024. No gene is listed for this step.
Step 2: 3-Phospho-D-glycerate <=> 3-Phospho-D-glyceroyl phosphate. ATP + 3-Phospho-D-glycerate <=> ADP + 3-Phospho-D-glyceroyl phosphate (R01512, EC 2.7.2.3). Catalysed by phosphoglycerate kinase: L8956_24965.
Step 3: 3-Phospho-D-glyceroyl phosphate <=> D-Glyceraldehyde 3-phosphate. D-Glyceraldehyde 3-phosphate + Orthophosphate + NAD+ <=> 3-Phospho-D-glyceroyl phosphate + NADH + H+ (R01061, EC 1.2.1.12, 1.2.1.59). Catalysed by glyceraldehyde 3-phosphate dehydrogenase (phosphorylating): gap (L8956_24970); glyceraldehyde-3-phosphate dehydrogenase (NAD(P)+) (phosphorylating): L8956_18730. Alternatively: D-Glyceraldehyde 3-phosphate + Orthophosphate + NADP+ <=> 3-Phospho-D-glyceroyl phosphate + NADPH + H+ (R01063, EC 1.2.1.59). Catalysed by glyceraldehyde-3-phosphate dehydrogenase (NAD(P)+) (phosphorylating): L8956_18730.
Step 4: D-Glyceraldehyde 3-phosphate <=> Glycerone phosphate (R01015, EC 5.3.1.1). Catalysed by triosephosphate isomerase (TIM): tpiA (L8956_24960).
Step 5: D-Glyceraldehyde 3-phosphate + Glycerone phosphate <=> D-Fructose 1,6-bisphosphate. Reaction R01068 (L8956_05310, L8956_09700, L8956_25745), as in step 4 of module M00345.
Step 6: D-Fructose 1,6-bisphosphate <=> D-Fructose 6-phosphate. D-Fructose 1,6-bisphosphate + H2O <=> D-Fructose 6-phosphate + Orthophosphate (R00762, EC 3.1.3.11). Catalysed by fructose-1,6-bisphosphatase II: glpX (L8956_25730).
Step 7: D-Fructose 6-phosphate + D-Glyceraldehyde 3-phosphate <=> D-Erythrose 4-phosphate + D-Xylulose 5-phosphate. Reaction R01067 (L8956_05340, L8956_05345, L8956_09675, L8956_09680, tkt), as in step 8 of module M00004.
Step 8: D-Erythrose 4-phosphate + Glycerone phosphate <=> Sedoheptulose 1,7-bisphosphate. Sedoheptulose 1,7-bisphosphate <=> Glycerone phosphate + D-Erythrose 4-phosphate (R01829, EC 4.1.2.13). Catalysed by fructose-bisphosphate aldolase, class II: L8956_05310, L8956_09700, L8956_25745.
Step 9: From the product of step 7: D-Erythrose 4-phosphate + D-Fructose 6-phosphate <=> Sedoheptulose 7-phosphate + D-Glyceraldehyde 3-phosphate. Reaction R08575 (fsa), as in step 7 of module M00004.
Step 10: From the product of step 8: Sedoheptulose 1,7-bisphosphate <=> Sedoheptulose 7-phosphate. Reaction R01845. No gene is listed for this step.
Step 11: Sedoheptulose 7-phosphate + D-Glyceraldehyde 3-phosphate <=> D-Ribose 5-phosphate + D-Xylulose 5-phosphate. Reaction R01641 (L8956_05340, L8956_05345, L8956_09675, L8956_09680, tkt), as in step 6 of module M00004.
Step 12: D-Ribose 5-phosphate <=> D-Ribulose 5-phosphate. Reaction R01056 (rpiB), as in step 5 of module M00004.
Step 13: From the product of step 11: D-Xylulose 5-phosphate <=> D-Ribulose 5-phosphate. Reaction R01529 (rpe), as in step 4 of module M00004.
Step 14: D-Ribulose 5-phosphate <=> D-Ribulose 1,5-bisphosphate. Reaction R01523. No gene is listed for this step.

Reductive citrate cycle (Arnon-Buchanan cycle) (module M00173, partly present):
Step 1: Acetyl-CoA <=> Pyruvate. 2 Reduced ferredoxin + Acetyl-CoA + CO2 + 2 H+ <=> 2 Oxidized ferredoxin + Pyruvate + CoA (R01196, EC 1.2.7.11). Catalysed by 2-oxoglutarate/2-oxoacid ferredoxin oxidoreductase subunit alpha: L8956_08665; 2-oxoglutarate/2-oxoacid ferredoxin oxidoreductase subunit beta: L8956_08670.
Step 2: Pyruvate <=> Phosphoenolpyruvate. Reaction R00199 or R00206. No gene is listed for this step.
Step 3: Phosphoenolpyruvate <=> Oxaloacetate. Reaction R00345. No gene is listed for this step.
* Alternative to steps 2-3: Pyruvate <=> Oxaloacetate. ATP + Pyruvate + HCO3- <=> ADP + Orthophosphate + Oxaloacetate (R00344, EC 6.4.1.1). Catalysed by pyruvate carboxylase: pyc (L8956_07740).
Step 4: Oxaloacetate <=> (S)-Malate. (S)-Malate + NAD+ <=> Oxaloacetate + NADH + H+ (R00342, EC 1.1.1.37). Catalysed by malate dehydrogenase: mdh (L8956_18775).
Step 5: (S)-Malate <=> Fumarate. (S)-Malate <=> Fumarate + H2O (R01082, EC 4.2.1.2). Catalysed by fumarate hydratase, class I: L8956_03235; fumarate hydratase, class II: fumC (L8956_05850).
Step 6: Fumarate <=> Succinate. Quinone + Succinate <=> Hydroquinone + Fumarate (R02164, EC 1.3.5.1). Catalysed by succinate dehydrogenase flavoprotein subunit: sdhA (L8956_18480); succinate dehydrogenase iron-sulfur subunit: sdhB (L8956_18475); succinate dehydrogenase cytochrome b subunit: L8956_18485.
Step 7: Succinate <=> Succinyl-CoA. ATP + Succinate + CoA <=> ADP + Orthophosphate + Succinyl-CoA (R00405, EC 6.2.1.5). Catalysed by succinyl-CoA synthetase alpha subunit: sucD (L8956_08330); succinyl-CoA synthetase beta subunit: sucC (L8956_08325).
Step 8: Succinyl-CoA <=> 2-Oxoglutarate. 2 Reduced ferredoxin + Succinyl-CoA + CO2 + 2 H+ <=> 2 Oxidized ferredoxin + 2-Oxoglutarate + CoA (R01197, EC 1.2.7.11, 1.2.7.3). Catalysed by 2-oxoglutarate/2-oxoacid ferredoxin oxidoreductase subunit alpha: L8956_08665; 2-oxoglutarate/2-oxoacid ferredoxin oxidoreductase subunit beta: L8956_08670.
Step 9: 2-Oxoglutarate <=> Isocitrate. Isocitrate + NADP+ <=> 2-Oxoglutarate + CO2 + NADPH + H+ (R00267, EC 1.1.1.42). Catalysed by isocitrate dehydrogenase: icd (L8956_18780).
Step 10: Isocitrate <=> cis-Aconitate. Isocitrate <=> cis-Aconitate + H2O (R01900, EC 4.2.1.3). Catalysed by aconitate hydratase A / 2-methylisocitrate dehydratase: acnA (L8956_11465).
Step 11: cis-Aconitate <=> Citrate. Citrate <=> cis-Aconitate + H2O (R01325, EC 4.2.1.3). Catalysed by aconitate hydratase A / 2-methylisocitrate dehydratase: acnA.
Step 12: Citrate <=> (3S)-Citryl-CoA. Reaction R01322. No gene is listed for this step.
Step 13: (3S)-Citryl-CoA <=> Oxaloacetate + Acetyl-CoA. Reaction R00354. No gene is listed for this step.

Phenylacetate degradation, phenylaxetate => acetyl-CoA/succinyl-CoA (module M00878, partly present):
Step 1: Phenylacetic acid <=> Phenylacetyl-CoA. ATP + Phenylacetic acid + CoA <=> AMP + Diphosphate + Phenylacetyl-CoA (R02539, EC 6.2.1.30). Catalysed by phenylacetate-CoA ligase: L8956_05420.
Step 2: Phenylacetyl-CoA <=> 2-(1,2-Epoxy-1,2-dihydrophenyl)acetyl-CoA. Phenylacetyl-CoA + Oxygen + NADPH + H+ <=> 2-(1,2-Epoxy-1,2-dihydrophenyl)acetyl-CoA + H2O + NADP+ (R09838, EC 1.14.13.149). Catalysed by ring-1,2-phenylacetyl-CoA epoxidase subunit PaaA: paaG (L8956_05435); ring-1,2-phenylacetyl-CoA epoxidase subunit PaaB: paaB (L8956_05440); ring-1,2-phenylacetyl-CoA epoxidase subunit PaaC: paaC (L8956_05445); ring-1,2-phenylacetyl-CoA epoxidase subunit PaaD: paaJ (L8956_05450).
Step 3: 2-(1,2-Epoxy-1,2-dihydrophenyl)acetyl-CoA <=> 2-Oxepin-2(3H)-ylideneacetyl-CoA (R09837, EC 5.3.3.18). Catalysed by 2-(1,2-epoxy-1,2-dihydrophenyl)acetyl-CoA isomerase: L8956_05465, L8956_07290.
Step 4: 2-Oxepin-2(3H)-ylideneacetyl-CoA <=> 3-Oxo-5,6-dehydrosuberyl-CoA semialdehyde. Reaction R09836. No gene is listed for this step.
Step 5: 3-Oxo-5,6-dehydrosuberyl-CoA semialdehyde <=> 3-Oxo-5,6-dehydrosuberyl-CoA. Reaction R09820. No gene is listed for this step.
Step 6: 3-Oxo-5,6-dehydrosuberyl-CoA <=> 5-Carboxy-2-pentenoyl-CoA. 3-Oxo-5,6-dehydrosuberyl-CoA + CoA <=> 5-Carboxy-2-pentenoyl-CoA + Acetyl-CoA (R09839, EC 2.3.1.223). Catalysed by 2-(1,2-epoxy-1,2-dihydrophenyl)acetyl-CoA isomerase: L8956_05465, L8956_07290.
Step 7: 5-Carboxy-2-pentenoyl-CoA <=> (3S)-3-Hydroxyadipyl-CoA. 5-Carboxy-2-pentenoyl-CoA + H2O <=> (3S)-3-Hydroxyadipyl-CoA (R06942, EC 4.2.1.17). Catalysed by enoyl-CoA hydratase: L8956_05460.
Step 8: (3S)-3-Hydroxyadipyl-CoA <=> 3-Oxoadipyl-CoA. (3S)-3-Hydroxyadipyl-CoA + NAD+ <=> 3-Oxoadipyl-CoA + NADH + H+ (R06941, EC 1.1.1.157). Catalysed by 3-hydroxybutyryl-CoA dehydrogenase: L8956_03270, L8956_05475, L8956_07260, L8956_20380, L8956_25795.
Step 9: 3-Oxoadipyl-CoA <=> Succinyl-CoA. Succinyl-CoA + Acetyl-CoA <=> CoA + 3-Oxoadipyl-CoA (R00829, EC 2.3.1.16). Catalysed by acetyl-CoA acyltransferase: L8956_03790, L8956_24635.

Semi-phosphorylative Entner-Doudoroff pathway, gluconate => glycerate-3P (module M00308, partly present):
Step 1: D-Gluconic acid <=> 2-Dehydro-3-deoxy-D-gluconate. Reaction R01538. No gene is listed for this step.
Step 2: 2-Dehydro-3-deoxy-D-gluconate <=> 2-Dehydro-3-deoxy-6-phospho-D-gluconate. ATP + 2-Dehydro-3-deoxy-D-gluconate <=> ADP + 2-Dehydro-3-deoxy-6-phospho-D-gluconate (R01541, EC 2.7.1.45). Catalysed by 2-dehydro-3-deoxygluconokinase: L8956_11715, L8956_13625, L8956_13660, L8956_21575.
Step 3: 2-Dehydro-3-deoxy-6-phospho-D-gluconate <=> D-Glyceraldehyde 3-phosphate + Pyruvate (R05605, EC 4.1.2.14). Catalysed by 2-dehydro-3-deoxyphosphogluconate aldolase / (4S)-4-hydroxy-2-oxoglutarate aldolase: L8956_13610, L8956_13655.
Step 4: D-Glyceraldehyde 3-phosphate <=> 3-Phospho-D-glyceroyl phosphate. Reaction R01061 (gap, L8956_18730), as in step 3 of module M00165. Alternatively: Reaction R01063 (L8956_18730), as in step 3 of module M00165.
Step 5: 3-Phospho-D-glyceroyl phosphate <=> 3-Phospho-D-glycerate. Reaction R01512 (L8956_24965), as in step 2 of module M00165.

Methylcitrate cycle (module M00982, partly present):
Step 1: Oxaloacetate + Propanoyl-CoA <=> 2-Methylcitrate. 2-Methylcitrate + CoA <=> Propanoyl-CoA + Oxaloacetate + H2O (R00931, EC 2.3.3.5). Catalysed by 2-methylcitrate synthase: citZ (L8956_18785).
Step 2: 2-Methylcitrate <=> 2-Methyl-trans-aconitate. Reaction R11263. No gene is listed for this step.
Step 3: 2-Methyl-trans-aconitate <=> (Z)-But-2-ene-1,2,3-tricarboxylate. Reaction R11264. No gene is listed for this step.
Step 4: (Z)-But-2-ene-1,2,3-tricarboxylate <=> (2S,3R)-3-Hydroxybutane-1,2,3-tricarboxylate. (2S,3R)-3-Hydroxybutane-1,2,3-tricarboxylate <=> (Z)-But-2-ene-1,2,3-tricarboxylate + H2O (R04425, EC 4.2.1.99). Catalysed by aconitate hydratase A / 2-methylisocitrate dehydratase: acnA.
Step 5: (2S,3R)-3-Hydroxybutane-1,2,3-tricarboxylate <=> Succinate. (2S,3R)-3-Hydroxybutane-1,2,3-tricarboxylate <=> Pyruvate + Succinate (R00409, EC 4.1.3.30). Catalysed by isocitrate/methylisocitrate lyase: aceA (L8956_18800).
Step 6: Succinate <=> Fumarate. Reaction R02164 (sdhA, sdhB, L8956_18485), as in step 6 of module M00173.
Step 7: Fumarate <=> (S)-Malate. Reaction R01082 (L8956_03235, fumC), as in step 5 of module M00173.
Step 8: (S)-Malate <=> Oxaloacetate. Reaction R00342 (mdh), as in step 4 of module M00173. Alternatively: (S)-Malate + Quinone <=> Oxaloacetate + Hydroquinone (R00361, EC 1.1.5.4). Catalysed by malate dehydrogenase (quinone): L8956_03305.

Homoprotocatechuate degradation, homoprotocatechuate => 2-oxohept-3-enedioate (module M00533, partly present):
Step 1: 3,4-Dihydroxyphenylacetate <=> 2-Hydroxy-5-carboxymethylmuconate semialdehyde. Reaction R03303. No gene is listed for this step.
Step 2: 2-Hydroxy-5-carboxymethylmuconate semialdehyde <=> 5-Carboxymethyl-2-hydroxymuconate. 2-Hydroxy-5-carboxymethylmuconate semialdehyde + NAD+ + H2O <=> 5-Carboxymethyl-2-hydroxymuconate + NADH + H+ (R04418, EC 1.2.1.60). Catalysed by 5-carboxymethyl-2-hydroxymuconic-semialdehyde dehydrogenase: hpaE (L8956_15940).
Step 3: 5-Carboxymethyl-2-hydroxymuconate <=> 5-Carboxy-2-oxohept-3-enedioate (R04379, EC 5.3.3.10). Catalysed by 5-carboxymethyl-2-hydroxymuconate isomerase: L8956_15910.
Step 4: 5-Carboxy-2-oxohept-3-enedioate <=> 2-Hydroxyhepta-2,4-dienedioate. 5-Carboxy-2-oxohept-3-enedioate <=> 2-Hydroxyhepta-2,4-dienedioate + CO2 (R04380, EC 4.1.1.68). Catalysed by 5-oxopent-3-ene-1,2,5-tricarboxylate decarboxylase / 2-hydroxyhepta-2,4-diene-1,7-dioate isomerase: L8956_15900, L8956_15905.
Step 5: 2-Hydroxyhepta-2,4-dienedioate <=> 2-Oxohept-3-enedioate. 2-Oxohept-3-enedioate <=> 2-Hydroxyhepta-2,4-dienedioate (R04134, EC 5.3.3.-). Catalysed by 5-oxopent-3-ene-1,2,5-tricarboxylate decarboxylase / 2-hydroxyhepta-2,4-diene-1,7-dioate isomerase: L8956_15900, L8956_15905.

Galacturonate degradation, bacteria, galacturonate => pyruvate + glyceraldehyde-3P (module M00631, partly present):
Step 1: D-Galacturonate <=> D-Tagaturonate. Reaction R01983. No gene is listed for this step.
Step 2: D-Tagaturonate <=> D-Altronate. D-Altronate + NAD+ <=> D-Tagaturonate + NADH + H+ (R02555, EC 1.1.1.58). Catalysed by tagaturonate reductase: L8956_13570.
Step 3: D-Altronate <=> 2-Dehydro-3-deoxy-D-gluconate. D-Altronate <=> 2-Dehydro-3-deoxy-D-gluconate + H2O (R01540, EC 4.2.1.7). Catalysed by altronate hydrolase: L8956_13580; altronate dehydratase small subunit: L8956_13700; altronate dehydratase large subunit: L8956_13695.
Step 4: 2-Dehydro-3-deoxy-D-gluconate <=> 2-Dehydro-3-deoxy-6-phospho-D-gluconate. Reaction R01541 (L8956_11715, L8956_13625, L8956_13660, L8956_21575), as in step 2 of module M00308.
Step 5: 2-Dehydro-3-deoxy-6-phospho-D-gluconate <=> Pyruvate + D-Glyceraldehyde 3-phosphate. Reaction R05605 (L8956_13610, L8956_13655), as in step 3 of module M00308.

Lysine degradation, bacteria, L-lysine => succinate (module M00956, partly present):
Step 1: L-Lysine <=> Cadaverine. Reaction R00462. No gene is listed for this step.
Step 2: Cadaverine <=> 5-Aminopentanal. Cadaverine + 2-Oxoglutarate <=> 5-Aminopentanal + L-Glutamate (R12214, EC 2.6.1.82). Catalysed by putrescine aminotransferase: L8956_16160.
Step 3: 5-Aminopentanal <=> 5-Aminopentanoate. Reaction R12215. No gene is listed for this step.
Step 4: 5-Aminopentanoate <=> 5-Oxopentanoate. Reaction R02274. No gene is listed for this step.
Step 5: 5-Oxopentanoate <=> Glutarate. 5-Oxopentanoate + NAD+ + H2O <=> Glutarate + NADH + H+ (R02401, EC 1.2.1.20). Catalysed by succinate-semialdehyde dehydrogenase / glutarate-semialdehyde dehydrogenase: L8956_02980, L8956_15405.
Step 6: Glutarate + 2-Oxoglutarate <=> (S)-2-Hydroxyglutarate + Succinate. Glutarate + 2-Oxoglutarate + Oxygen <=> (S)-2-Hydroxyglutarate + Succinate + CO2 (R12216, EC 1.14.11.64). Catalysed by glutarate dioxygenase: csiD (L8956_12845).
Step 7: (S)-2-Hydroxyglutarate <=> 2-Oxoglutarate. (S)-2-Hydroxyglutarate + Quinone <=> 2-Oxoglutarate + Hydroquinone (R12217, EC 1.1.5.13). Catalysed by (S)-2-hydroxyglutarate dehydrogenase: lhgO (L8956_12855).

Ectoine biosynthesis, aspartate => ectoine (module M00033, partly present):
Step 1: L-Aspartate <=> 4-Phospho-L-aspartate. ATP + L-Aspartate <=> ADP + 4-Phospho-L-aspartate (R00480, EC 2.7.2.4). Catalysed by aspartate kinase: L8956_02925, dapG (L8956_08540), L8956_18495.
Step 2: 4-Phospho-L-aspartate <=> L-Aspartate 4-semialdehyde. L-Aspartate 4-semialdehyde + Orthophosphate + NADP+ <=> 4-Phospho-L-aspartate + NADPH + H+ (R02291, EC 1.2.1.11). Catalysed by aspartate-semialdehyde dehydrogenase: asd (L8956_08535).
Step 3: L-Aspartate 4-semialdehyde <=> L-2,4-Diaminobutanoate. L-Glutamate + L-Aspartate 4-semialdehyde <=> 2-Oxoglutarate + L-2,4-Diaminobutanoate (R06977, EC 2.6.1.76). Catalysed by diaminobutyrate-2-oxoglutarate transaminase: L8956_26330.
Step 4: L-2,4-Diaminobutanoate <=> N(gamma)-Acetyldiaminobutyrate. Reaction R06978. No gene is listed for this step.
Step 5: N(gamma)-Acetyldiaminobutyrate <=> Ectoine. Reaction R06979. No gene is listed for this step.

Catechol ortho-cleavage, catechol => 3-oxoadipate (module M00568, partly present):
Step 1: Catechol <=> cis,cis-Muconate. Catechol + Oxygen <=> cis,cis-Muconate (R00817, EC 1.13.11.1). Catalysed by catechol 1,2-dioxygenase: L8956_10360.
Step 2: cis,cis-Muconate <=> (S)-5-Oxo-2,5-dihydrofuran-2-acetate (R06989, EC 5.5.1.1). Catalysed by muconate cycloisomerase: L8956_10345.
Step 3: (S)-5-Oxo-2,5-dihydrofuran-2-acetate <=> 2-Oxo-2,3-dihydrofuran-5-acetate. Reaction R06990. No gene is listed for this step.
Step 4: 2-Oxo-2,3-dihydrofuran-5-acetate <=> 3-Oxoadipate. Reaction R02991. No gene is listed for this step.

Further reactions:
* Acetyl-CoA <=> Malonyl-CoA. ATP + Acetyl-CoA + HCO3- <=> ADP + Orthophosphate + Malonyl-CoA (R00742, EC 6.4.1.2). Catalysed by acetyl-CoA carboxylase, biotin carboxylase subunit: accC (L8956_10640), L8956_11930, accC (L8956_16835); acetyl-CoA carboxylase carboxyl transferase subunit alpha: accA (L8956_18825); acetyl-CoA carboxylase carboxyl transferase subunit beta: accD (L8956_18830); acetyl-CoA carboxylase biotin carboxyl carrier protein: accB (L8956_10645), L8956_11935, accB (L8956_16840).
* 3-Hydroxypropionyl-CoA <=> Propenoyl-CoA. 3-Hydroxypropionyl-CoA <=> Propenoyl-CoA + H2O (R03045, EC 4.2.1.17). Catalysed by enoyl-CoA hydratase: L8956_05460.
* Propenoyl-CoA <=> Propanoyl-CoA. Propanoyl-CoA + NADP+ <=> Propenoyl-CoA + NADPH + H+ (R00919, EC 1.3.1.-). Catalysed by acrylyl-CoA reductase (NADPH): L8956_23980.
* Propanoyl-CoA <=> (S)-Methylmalonyl-CoA. ATP + Propanoyl-CoA + HCO3- <=> ADP + Orthophosphate + (S)-Methylmalonyl-CoA (R01859, EC 6.4.1.3). Catalysed by propionyl-CoA carboxylase beta subunit: L8956_10650, L8956_16670.
* (S)-Methylmalonyl-CoA <=> (R)-Methylmalonyl-CoA. (R)-Methylmalonyl-CoA <=> (S)-Methylmalonyl-CoA (R02765, EC 5.1.99.1). Catalysed by methylmalonyl-CoA/ethylmalonyl-CoA epimerase: mce (L8956_16675).
* (R)-Methylmalonyl-CoA <=> Succinyl-CoA (R00833, EC 5.4.99.2). Catalysed by methylmalonyl-CoA mutase: L8956_10655, scpA (L8956_10660), scpA (L8956_16720), L8956_16725.
* Crotonoyl-CoA <=> (S)-3-Hydroxybutanoyl-CoA. (S)-3-Hydroxybutanoyl-CoA <=> Crotonoyl-CoA + H2O (R03026, EC 4.2.1.17). Catalysed by enoyl-CoA hydratase: L8956_05460; enoyl-CoA hydratase: L8956_18520.
* (S)-3-Hydroxybutanoyl-CoA <=> Acetoacetyl-CoA. (S)-3-Hydroxybutanoyl-CoA + NAD+ <=> Acetoacetyl-CoA + NADH + H+ (R01975, EC 1.1.1.35). Catalysed by 3-hydroxyacyl-CoA dehydrogenase: L8956_24640.
* Acetoacetyl-CoA <=> Acetyl-CoA. 2 Acetyl-CoA <=> CoA + Acetoacetyl-CoA (R00238, EC 2.3.1.16, 2.3.1.9). Catalysed by acetyl-CoA C-acetyltransferase: L8956_04580, L8956_10190, L8956_10200, L8956_10355, L8956_20285, L8956_20375, L8956_25800; acetyl-CoA acyltransferase: L8956_03790, L8956_24635.
* (2S)-Ethylmalonyl-CoA <=> (2R)-Ethylmalonyl-CoA (R09979, EC 5.1.99.1). Catalysed by methylmalonyl-CoA/ethylmalonyl-CoA epimerase: mce.
* Oxaloacetate + Acetyl-CoA <=> Citrate. Citrate + CoA <=> Acetyl-CoA + H2O + Oxaloacetate (R00351, EC 2.3.3.5). Catalysed by 2-methylcitrate synthase: citZ.
* Isocitrate <=> Oxalosuccinate. Isocitrate + NADP+ <=> Oxalosuccinate + NADPH + H+ (R01899, EC 1.1.1.42). Catalysed by isocitrate dehydrogenase: icd.
* Oxalosuccinate <=> 2-Oxoglutarate. Oxalosuccinate <=> 2-Oxoglutarate + CO2 (R00268, EC 1.1.1.42). Catalysed by isocitrate dehydrogenase: icd.
* 2-Oxoglutarate <=> L-Glutamate. L-Glutamate + NADP+ + H2O <=> 2-Oxoglutarate + Ammonia + NADPH + H+ (R00248, EC 1.4.1.13, 1.4.1.3, 1.4.1.4). Catalysed by glutamate dehydrogenase (NAD(P)+): L8956_15655; glutamate dehydrogenase (NADP+): gdhA (L8956_15180), gdhA (L8956_26270); glutamate synthase (NADPH) large chain: L8956_03910, gltB (L8956_23435); glutamate synthase (NADPH) small chain: gltD (L8956_23430).
* L-Lysine <=> D-Lysine (R00460, EC 5.1.1.10). Catalysed by amino-acid racemase: L8956_21870.
* Glycine <=> L-Serine. 5,10-Methylenetetrahydrofolate + Glycine + H2O <=> Tetrahydrofolate + L-Serine (R00945, EC 2.1.2.1). Catalysed by glycine hydroxymethyltransferase: L8956_25660.
* Hydroxypyruvate <=> D-Glycerate. D-Glycerate + NAD+ <=> Hydroxypyruvate + NADH + H+ (R01388, EC 1.1.1.26, 1.1.1.81). Catalysed by glyoxylate reductase: L8956_06800; glyoxylate/hydroxypyruvate/2-ketogluconate reductase: L8956_10720, L8956_20760.
* D-Glycerate <=> 2-Phospho-D-glycerate. D-Glycerate + ATP <=> 2-Phospho-D-glycerate + ADP (R08572, EC 2.7.1.165). Catalysed by glycerate 2-kinase: L8956_12805.
* 2-Phospho-D-glycerate <=> Phosphoenolpyruvate. 2-Phospho-D-glycerate <=> Phosphoenolpyruvate + H2O (R00658, EC 4.2.1.11). Catalysed by enolase 1/2/3: eno (L8956_24950).
* Acetate <=> Acetyl-CoA. ATP + Acetate + CoA <=> AMP + Diphosphate + Acetyl-CoA (R00235, EC 6.2.1.1). Catalysed by acetyl-CoA synthetase: L8956_19010, acsA (L8956_19070).
* 10-Formyltetrahydrofolate <=> 5,10-Methenyltetrahydrofolate. 5,10-Methenyltetrahydrofolate + H2O <=> 10-Formyltetrahydrofolate + H+ (R01655, EC 3.5.4.9). Catalysed by methylenetetrahydrofolate dehydrogenase (NADP+) / methenyltetrahydrofolate cyclohydrolase: folD (L8956_16820).
* 5,10-Methenyltetrahydrofolate <=> 5,10-Methylenetetrahydrofolate. 5,10-Methylenetetrahydrofolate + NADP+ <=> 5,10-Methenyltetrahydrofolate + NADPH (R01220, EC 1.5.1.5). Catalysed by methylenetetrahydrofolate dehydrogenase (NADP+) / methenyltetrahydrofolate cyclohydrolase: folD.
* 5,10-Methylenetetrahydrofolate <=> 5-Methyltetrahydrofolate. 5-Methyltetrahydrofolate + NAD+ <=> 5,10-Methylenetetrahydrofolate + NADH + H+ (R07168, EC 1.5.1.54). Catalysed by methionine synthase / methylenetetrahydrofolate reductase (NADH): L8956_14555.
* (2R)-O-Phospho-3-sulfolactate <=> (2R)-3-Sulfolactate. (2R)-O-Phospho-3-sulfolactate + H2O <=> (2R)-3-Sulfolactate + Orthophosphate (R05789, EC 3.1.3.71). Catalysed by 2-phosphosulfolactate phosphatase: L8956_07280.
* (2R)-3-Sulfolactate <=> 3-Sulfopyruvate. (2R)-3-Sulfolactate + NAD+ <=> 3-Sulfopyruvate + NADH + H+ (R07136, EC 1.1.1.37). Catalysed by malate dehydrogenase: mdh.
* D-Galactonate <=> 2-Dehydro-3-deoxy-D-galactonate. D-Galactonate <=> 2-Dehydro-3-deoxy-D-galactonate + H2O (R03033, EC 4.2.1.6). Catalysed by galactonate dehydratase: dgoD (L8956_13685).
* Ascorbate <=> L-Ascorbate 6-phosphate. Protein N(pi)-phospho-L-histidine + Ascorbate <=> Protein histidine + L-Ascorbate 6-phosphate (R07671, EC 2.7.1.194). Catalysed by ascorbate PTS system EIIB component: L8956_21150, L8956_21155; ascorbate PTS system EIIC component: L8956_21145.
* L-Ribulose 5-phosphate <=> D-Xylulose 5-phosphate (R05850, EC 5.1.3.4). Catalysed by L-ribulose-5-phosphate 4-epimerase: L8956_14295.
* 3-Oxopropanoate <=> Acetyl-CoA. 3-Oxopropanoate + CoA + NAD+ <=> Acetyl-CoA + CO2 + NADH + H+ (R00705, EC 1.2.1.18, 1.2.1.27). Catalysed by malonate-semialdehyde dehydrogenase (acetylating) / methylmalonate-semialdehyde dehydrogenase: L8956_04470, L8956_13445.
* 3-Oxopropanoate <=> Acetyl-CoA. 3-Oxopropanoate + CoA + NADP+ <=> Acetyl-CoA + CO2 + NADPH + H+ (R00706, EC 1.2.1.18). Catalysed by malonate-semialdehyde dehydrogenase (acetylating) / methylmalonate-semialdehyde dehydrogenase: L8956_04470, L8956_13445.
* Oxaloacetate <=> Phosphoenolpyruvate. ATP + Oxaloacetate <=> ADP + Phosphoenolpyruvate + CO2 (R00341, EC 4.1.1.49). Catalysed by phosphoenolpyruvate carboxykinase (ATP): pckA (L8956_23510).
* Thiosulfate <=> Tetrathionate. 2 Thiosulfate + Decylubiquinone <=> Tetrathionate + Decylubiquinol (R07177, EC 1.8.5.2). Catalysed by thiosulfate dehydrogenase (quinone) large subunit: L8956_22325.
* Acetaldehyde <=> Acetate. Acetaldehyde + NAD+ + H2O <=> Acetate + NADH + H+ (R00710, EC 1.2.1.3). Catalysed by aldehyde dehydrogenase (NAD+): L8956_05470, L8956_06970, L8956_13560.
* Glycolate <=> Glyoxylate. Glycolate + NADP+ <=> Glyoxylate + NADPH + H+ (R00465, EC 1.1.1.79). Catalysed by glyoxylate/hydroxypyruvate/2-ketogluconate reductase: L8956_10720, L8956_20760.
